Path2Models BMID000000140779: Fatty acid degradation
Organism: Shewanella halifaxensis (strain HAW-EB4)
33 reactions and 41 genes.
The model assigns no subsystems; reactions are grouped by the KEGG pathway of their KEGG reaction, so a group may be only a fragment of its pathway. Arrows are two-way because the pipeline did not curate directions.

reaction | equation | compartment | EC | gene rule | PMID
MNXR54966_i: Palmitoyl-CoA:oxygen 2-oxidoreductase | H(+) + palmitoyl-CoA + FAD <-> H(+) + FADH2 + (E)-hexadec-2-enoyl-CoA | intracellular | 1.3.3.6, 1.3.8.7, 1.3.8.8, 1.3.8.9, 1.3.99.-, 1.3.99.13, 1.3.99.3 | Shal_1890 | -
MNXR1871_i: (S)-3-Hydroxyhexadecanoyl-CoA hydro-lyase | H2O + (E)-hexadec-2-enoyl-CoA <-> (S)-3-hydroxypalmitoyl-CoA | intracellular | 4.2.1.17, 4.2.1.74 | Shal_0016 or Shal_2127 or Shal_2129 or Shal_2670 | -
MNXR2906_i: (S)-3-Hydroxyhexadecanoyl-CoA:NAD+ oxidoreductase | H(+) + NADH(2-) + 3-oxopalmitoyl-CoA(4-) <-> NAD(+) + (S)-3-hydroxypalmitoyl-CoA | intracellular | 1.1.1.211, 1.1.1.35 | Shal_0016 or Shal_2670 | -
MNXR2899_i: (S)-3-Hydroxybutanoyl-CoA:NAD+ oxidoreductase | H(+) + NADH(2-) + acetoacetyl-CoA(4-) <-> (S)-3-hydroxybutanoyl-CoA(4-) + NAD(+) | intracellular | 1.1.1.157, 1.1.1.211, 1.1.1.35 | Shal_0016 or Shal_2670 | -
MNXR1863_i: (S)-3-Hydroxybutanoyl-CoA hydro-lyase | H2O + crotonoyl-CoA(4-) <-> (S)-3-hydroxybutanoyl-CoA(4-) | intracellular | 4.2.1.-, 4.2.1.116, 4.2.1.17, 4.2.1.55 | Shal_0016 or Shal_2127 or Shal_2129 or Shal_2670 or MetaCyc_GH1X_2193_MONOMER or MetaCyc_GH1X_2212_MONOMER or MetaCyc_GH1X_2214_MONOMER or MetaCyc_GH1X_2227_MONOMER or MetaCyc_GH1X_2974_MONOMER or MetaCyc_GH1X_2975_MONOMER or MetaCyc_GH1X_2991_MONOMER or MetaCyc_GH1X_3004_MONOMER or MetaCyc_GH1X_3784_MONOMER or MetaCyc_GH1X_3917_MONOMER | -
MNXR6494_i: (S)-3-Hydroxybutanoyl-CoA 3-epimerase | (R)-3-hydroxybutanoyl-CoA(4-) <-> (S)-3-hydroxybutanoyl-CoA(4-) | intracellular | 5.1.2.3 | Shal_0016 or Shal_2670 | -
MNXR2901_i: (S)-hydroxyhexanoyl-CoA:NAD+ oxidoreductase | H(+) + NADH(2-) + 3-oxohexanoyl-CoA <-> (S)-3-hydroxyhexanoyl-CoA + NAD(+) | intracellular | 1.1.1.211, 1.1.1.35 | Shal_0016 or Shal_2670 | -
MNXR1866_i: (S)-Hydroxyhexanoyl-CoA hydro-lyase | H2O + trans-hex-2-enoyl-CoA <-> (S)-3-hydroxyhexanoyl-CoA | intracellular | 4.2.1.-, 4.2.1.17, 4.2.1.74 | Shal_0016 or Shal_2127 or Shal_2129 or Shal_2670 | -
MNXR2902_i: (S)-hydroxyoctanoyl-CoA:NAD+ oxidoreductase | H(+) + NADH(2-) + 3-oxooctanoyl-CoA <-> (S)-3-hydroxyoctanoyl-CoA + NAD(+) | intracellular | 1.1.1.211, 1.1.1.35 | Shal_0016 or Shal_2670 | -
MNXR1867_i: (S)-Hydroxyoctanoyl-CoA hydro-lyase | H2O + trans-oct-2-enoyl-CoA <-> (S)-3-hydroxyoctanoyl-CoA | intracellular | 4.2.1.17, 4.2.1.74 | Shal_0016 or Shal_2127 or Shal_2129 or Shal_2670 | -
MNXR2903_i: (S)-hydroxydecanoyl-CoA:NAD+ oxidoreductase | H(+) + NADH(2-) + 3-oxodecanoyl-CoA <-> (S)-3-hydroxydecanoyl-CoA + NAD(+) | intracellular | 1.1.1.211, 1.1.1.35 | Shal_0016 or Shal_2670 | -
MNXR1868_i: (S)-Hydroxydecanoyl-CoA hydro-lyase | H2O + trans-dec-2-enoyl-CoA <-> (S)-3-hydroxydecanoyl-CoA | intracellular | 4.2.1.17, 4.2.1.74 | Shal_0016 or Shal_2127 or Shal_2129 or Shal_2670 or MetaCyc_GH1X_2193_MONOMER or MetaCyc_GH1X_2212_MONOMER or MetaCyc_GH1X_2214_MONOMER or MetaCyc_GH1X_2227_MONOMER or MetaCyc_GH1X_2974_MONOMER or MetaCyc_GH1X_2975_MONOMER or MetaCyc_GH1X_2991_MONOMER or MetaCyc_GH1X_3004_MONOMER or MetaCyc_GH1X_3784_MONOMER or MetaCyc_GH1X_3917_MONOMER | -
MNXR2904_i: (S)-3-hydroxydodecanoyl-CoA:NAD+ oxidoreductase | H(+) + NADH(2-) + 3-oxolauroyl-CoA <-> (S)-3-hydroxylauroyl-CoA + NAD(+) | intracellular | 1.1.1.211, 1.1.1.35 | Shal_0016 or Shal_2670 | -
MNXR1869_i: (S)-3-Hydroxydodecanoyl-CoA hydro-lyase | H2O + trans-dodec-2-enoyl-CoA(4-) <-> (S)-3-hydroxylauroyl-CoA | intracellular | 4.2.1.17, 4.2.1.74 | Shal_0016 or Shal_2127 or Shal_2129 or Shal_2670 | -
MNXR5765_i: primary_alcohol:NAD+ oxidoreductase | H(+) + NADH(2-) + aldehyde <-> NAD(+) + a primary alcohol | intracellular | 1.1.1.1, 1.1.1.71 | Shal_1196 or Shal_2250 or Shal_3111 or Shal_4033 or MetaCyc_GH1X_2080_MONOMER or MetaCyc_GH1X_2336_MONOMER | -
MNXR2905_i: (S)-3-Hydroxytetradecanoyl-CoA:NAD+ oxidoreductase | H(+) + NADH(2-) + 3-oxotetradecanoyl-CoA <-> (S)-3-hydroxytetradecanoyl-CoA + NAD(+) | intracellular | 1.1.1.211, 1.1.1.35 | Shal_0016 or Shal_2670 | -
MNXR1870_i: (S)-3-Hydroxytetradecanoyl-CoA hydro-lyase | H2O + trans-tetradec-2-enoyl-CoA <-> (S)-3-hydroxytetradecanoyl-CoA | intracellular | 4.2.1.17, 4.2.1.74 | Shal_0016 or Shal_2127 or Shal_2129 or Shal_2670 | -
MNXR5569_i: Aldehyde:NAD+ oxidoreductase | H2O + aldehyde + NAD(+) <-> 2 H(+) + NADH(2-) + fatty acid anion | intracellular | 1.2.1.3, 1.2.1.5 | Shal_0328 or MetaCyc_GH1X_332_MONOMER or MetaCyc_GH1X_1003_MONOMER or MetaCyc_GH1X_2177_MONOMER or MetaCyc_GH1X_2653_MONOMER or MetaCyc_GH1X_3549_MONOMER or MetaCyc_GH1X_3997_MONOMER | -
MNXR54963_i: Decanoyl-CoA:(acceptor) 2,3-oxidoreductase | H(+) + FADH2 + trans-dec-2-enoyl-CoA <-> H(+) + decanoyl-CoA + FAD | intracellular | 1.3.3.6, 1.3.8.7, 1.3.8.8, 1.3.99.-, 1.3.99.13, 1.3.99.3 | Shal_1890 | -
MNXR346_i: Decanoyl-CoA:acetyl-CoA C-acyltransferase | CoA + 3-oxolauroyl-CoA <-> acetyl-CoA(4-) + decanoyl-CoA | intracellular | 2.3.1.155, 2.3.1.16, 2.3.1.9 | Shal_0015 or Shal_2671 or Shal_2958 | -
MNXR343_i: butanoyl-CoA:acetyl-CoA C-butanoyltransferase | CoA + 3-oxohexanoyl-CoA <-> acetyl-CoA(4-) + butanoyl-CoA | intracellular | 2.3.1.155, 2.3.1.16, 2.3.1.9 | Shal_2132 or Shal_2141 or Shal_2748 or Shal_2878 or Shal_0015 or Shal_2671 or Shal_2958 | -
MNXR344_i: Hexanoyl-CoA:acetyl-CoA C-acyltransferase | CoA + 3-oxooctanoyl-CoA <-> acetyl-CoA(4-) + hexanoyl-CoA | intracellular | 2.3.1.155, 2.3.1.16, 2.3.1.9 | Shal_0015 or Shal_2671 or Shal_2958 | -
MNXR345_i: Octanoyl-CoA:acetyl-CoA C-acyltransferase | CoA + 3-oxodecanoyl-CoA <-> acetyl-CoA(4-) + octanoyl-CoA(4-) | intracellular | 2.3.1.155, 2.3.1.16, 2.3.1.9 | Shal_0015 or Shal_2671 or Shal_2958 | -
MNXR347_i: Lauroyl-CoA:acetyl-CoA C-acyltransferase | CoA + 3-oxotetradecanoyl-CoA <-> acetyl-CoA(4-) + lauroyl-CoA(4-) | intracellular | 2.3.1.155, 2.3.1.16, 2.3.1.9 | Shal_0015 or Shal_2671 or Shal_2958 | -
MNXR348_i: myristoyl-CoA:acetylCoA C-myristoyltransferase | CoA + 3-oxopalmitoyl-CoA(4-) <-> acetyl-CoA(4-) + myristoyl-CoA(4-) | intracellular | 2.3.1.155, 2.3.1.16, 2.3.1.9 | Shal_0015 or Shal_2671 or Shal_2958 | -
MNXR341_i: Acetyl-CoA:acetyl-CoA C-acetyltransferase | CoA + acetoacetyl-CoA(4-) <-> 2 acetyl-CoA(4-) | intracellular | 2.3.1.16, 2.3.1.9 | Shal_2132 or Shal_2141 or Shal_2748 or Shal_2878 | -
MNXR54965_i: Tetradecanoyl-CoA:(acceptor) 2,3-oxidoreductase | H(+) + myristoyl-CoA(4-) + FAD <-> H(+) + FADH2 + trans-tetradec-2-enoyl-CoA | intracellular | 1.3.3.6, 1.3.8.7, 1.3.8.8, 1.3.8.9, 1.3.99.-, 1.3.99.13, 1.3.99.3 | Shal_1890 | -
MNXR54964_i: Lauroyl-CoA:(acceptor) 2,3-oxidoreductase | H(+) + lauroyl-CoA(4-) + FAD <-> H(+) + FADH2 + trans-dodec-2-enoyl-CoA(4-) | intracellular | 1.3.3.6, 1.3.8.7, 1.3.8.8, 1.3.99.-, 1.3.99.13, 1.3.99.3 | Shal_1890 | -
MNXR54962_i: Octanoyl-CoA:oxygen 2-oxidoreductase | H(+) + octanoyl-CoA(4-) + FAD <-> H(+) + FADH2 + trans-oct-2-enoyl-CoA | intracellular | 1.3.3.6, 1.3.8.7, 1.3.8.8, 1.3.99.-, 1.3.99.13, 1.3.99.3 | Shal_1890 | -
MNXR54961_i: Hexanoyl-CoA:(acceptor) 2,3-oxidoreductase | H(+) + FADH2 + trans-hex-2-enoyl-CoA <-> H(+) + hexanoyl-CoA + FAD | intracellular | 1.3.3.6, 1.3.8.1, 1.3.8.7, 1.3.8.8, 1.3.99.-, 1.3.99.13, 1.3.99.2, 1.3.99.3 | Shal_1890 | -
MNXR54960_i: Butanoyl-CoA:oxygen 2-oxidoreductase | H(+) + crotonoyl-CoA(4-) + FADH2 <-> H(+) + butanoyl-CoA + FAD | intracellular | 1.3.3.6, 1.3.8.1, 1.3.8.7, 1.3.99.-, 1.3.99.2, 1.3.99.3 | Shal_1890 | -
MNXR41664_i: cis,cis-3,6-Dodecadienoyl-CoA delta3-cis-delta2-trans-isomerase | trans,cis-Lauro-2,6-dienoyl-CoA <-> cis,cis-3,6-Dodecadienoyl-CoA | intracellular | 5.3.3.8 | Shal_0016 or Shal_2670 | -
MNXR2003_i: Palmitate:CoA ligase (AMP-forming) | diphosphate(3-) + AMP + palmitoyl-CoA <-> palmitate + CoA + ATP | intracellular | 6.2.1.12, 6.2.1.3 | Shal_0063 or Shal_1832 or Shal_3395 or MetaCyc_GH1X_1891_MONOMER or MetaCyc_GH1X_2183_MONOMER or MetaCyc_GH1X_2206_MONOMER | -